Path2Models BMID000000141217: Fluorobenzoate degradation
Organism: Comamonas testosteroni (strain CNB-2)
2 reactions and 2 genes.
The model assigns no subsystems; reactions are grouped by the KEGG pathway of their KEGG reaction, so a group may be only a fragment of its pathway. Arrows are two-way because the pipeline did not curate directions.

1. 4-fluoromuconolactone lactonohydrolase (MNXR60665_i), EC 3.1.1.45
   H2O + 4-Fluoromuconolactone <=> 2 H(+) + maleylacetate + fluoride  (intracellular)
   Genes: CtCNB1_0292 or CtCNB1_0924

2. 5-fluoromuconolactone lactonohydrolase (MNXR60664_i), EC 3.1.1.45
   H2O + 5-Fluoromuconolactone <=> 2 H(+) + maleylacetate + fluoride  (intracellular)
   Genes: CtCNB1_0292 or CtCNB1_0924